One subsystem of SRR9220488.asm1 (Gibbons-Lab/2021_microbiome_course_data), a genome-scale metabolic model of an organism or community that the file does not name: 51 reactions and 27 genes.
The model file names no subsystems; reactions are grouped by the subsystem or pathway that their identifiers have in BiGG, VMH, KEGG or MetaCyc, so a group may be only a fragment of its pathway.

1. Adenylate kinase (Inorganic triphosphate), EC 2.7.4.3
   AMP + Inorganic triphosphate <-> ADP + Diphosphate  (cytosol)
   Genes: k141_168_10 or k141_573_87

2. Adenylate kinase (Inorganic triphosphate)
   AMP + Inorganic triphosphate <-> ADP + Diphosphate  (cytosol)
   Genes: k141_573_87

3. ADPribose diphosphatase
   ADPribose + H2O -> AMP + Alpha-D-Ribose 5-phosphate + 2 H+  (cytosol)
   Genes: k141_230_54

4. NCAIR synthetase and NCAIR mutase
   5-amino-1-(5-phospho-D-ribosyl)imidazole + ATP + Bicarbonate -> 5-amino-1-(5-phospho-D-ribosyl)imidazole-4-carboxylate + ADP + H+ + Phosphate  (cytosol)
   Genes: k141_408_49 and k141_408_50

5. ATP pyridoxal 5'-phosphotransferase
   ATP + Pyridoxamine -> ADP + Pyridoxamine 5'-phosphate + H+  (cytosol)
   Genes: k141_189_23

6. Carbamate kinase
   ATP + CO2 + Ammonium -> ADP + Carbamoyl phosphate + 2 H+  (cytosol)
   Genes: k141_291_38

7. Aspartate carbamoyltransferase
   L-Aspartate + Carbamoyl phosphate -> N-Carbamoyl-L-aspartate + H+ + Phosphate  (cytosol)
   Genes: k141_267_109

8. DTTP cytidine 5'-phosphotransferase
   Cytidine + DTTP <-> CMP + DTDP + H+  (cytosol)
   Genes: k141_516_4

9. CMP deaminase, EC 3.5.4.12
   CMP + H2O + H+ -> Ammonium + UMP  (cytosol)
   Genes: k141_493_9 or k141_625_12

10. CTP synthase  NH3, EC 6.3.4.2
   ATP + Ammonium + UTP -> ADP + CTP + 2 H+ + Phosphate  (cytosol)
   Genes: k141_743_3 or k141_86_124

11. Cytidine kinase (ATP)
   ATP + Cytidine -> ADP + CMP + H+  (cytosol)
   Genes: k141_516_4

12. Cytidine kinase (GTP)
   Cytidine + GTP -> CMP + GDP + H+  (cytosol)
   Genes: k141_516_4

13. Cytidylate kinase (dCMP,dGTP)
   Cytidine + DGTP <-> CMP + DGDP + H+  (cytosol)
   Genes: k141_516_4

14. DATP cytidine 5'-phosphotransferase
   Cytidine + DATP -> CMP + DADP + H+  (cytosol)
   Genes: k141_516_4

15. DATP uridine 5'-phosphotransferase
   DATP + Uridine -> DADP + UMP + H+  (cytosol)
   Genes: k141_516_4

16. DCTP cytidine 5'-phosphotransferase
   Cytidine + DCTP -> CMP + DCDP + H+  (cytosol)
   Genes: k141_516_4

17. DGTP uridine 5'-phosphotransferase
   DGTP + Uridine -> DGDP + UMP + H+  (cytosol)
   Genes: k141_516_4

18. Dihydoorotic acid dehydrogenase NAD
   (S)-Dihydroorotate + Nicotinamide adenine dinucleotide -> H+ + Nicotinamide adenine dinucleotide - reduced + Orotate  (cytosol)
   Genes: k141_78_89 or (k141_584_2 and k141_584_3)

19. Deoxyribokinase
   ATP + Deoxyribose -> 2-Deoxy-D-ribose 5-phosphate + ADP + H+  (cytosol)
   Genes: k141_299_91

20. DTTP uridine 5'-phosphotransferase
   DTTP + Uridine -> DTDP + UMP + H+  (cytosol)
   Genes: k141_516_4

21. DUTP cytidine 5'-phosphotransferase
   Cytidine + DUTP -> CMP + DUDP + H+  (cytosol)
   Genes: k141_516_4

22. DUTP diphosphatase
   DUTP + H2O -> DUMP + Diphosphate + H+  (cytosol)
   Genes: k141_559_24

23. 5'-nucleotidase (dUMP)
   DUMP + H2O -> Deoxyuridine + Phosphate  (cytosol)
   Genes: k141_508_13 or k141_604_27

24. Deoxyuridine kinase (ATP:Deoxyuridine)
   ATP + Deoxyuridine -> ADP + DUMP + H+  (cytosol)
   Genes: k141_508_13

25. Deoxyuridine phosphorylase
   Deoxyuridine + Phosphate <-> 2-Deoxy-D-ribose 1-phosphate + Uracil  (cytosol)
   Genes: k141_120_158 or k141_120_160

26. Purine-nucleoside phosphorylase (Deoxyadenosine)
   Deoxyadenosine + Phosphate <-> 2-Deoxy-D-ribose 1-phosphate + Adenine  (cytosol)
   Genes: k141_120_158

27. Purine-nucleoside phosphorylase (Deoxyguanosine)
   Deoxyguanosine + Phosphate <-> 2-Deoxy-D-ribose 1-phosphate + Guanine  (cytosol)
   Genes: k141_120_158

28. Purine-nucleoside phosphorylase (Deoxyinosine)
   Deoxyinosine + Phosphate <-> 2-Deoxy-D-ribose 1-phosphate + Hypoxanthine  (cytosol)
   Genes: k141_120_158

29. Purine-nucleoside phosphorylase (Inosine)
   Inosine + Phosphate <-> Hypoxanthine + Alpha-D-Ribose 1-phosphate  (cytosol)
   Genes: k141_120_158

30. Purine-nucleoside phosphorylase (Adenosine)
   Adenosine + Phosphate <-> Adenine + Alpha-D-Ribose 1-phosphate  (cytosol)
   Genes: k141_120_158

31. Purine-nucleoside phosphorylase (Xanthosine)
   Phosphate + Xanthosine <-> Alpha-D-Ribose 1-phosphate + Xanthine  (cytosol)
   Genes: k141_120_158

32. Pyrimidine-nucleoside phosphorylase (cytosine)
   Cytidine + Phosphate <-> Cytosine + Alpha-D-Ribose 1-phosphate  (cytosol)
   Genes: k141_120_160

33. DUTP uridine 5'-phosphotransferase
   DUTP + Uridine -> DUDP + UMP + H+  (cytosol)
   Genes: k141_516_4

34. Glutamyl-tRNA synthetase
   ATP + L-Glutamate + TRNA (Glu) -> AMP + L-Glutamyl-tRNA(Glu) + Diphosphate  (cytosol)
   Genes: k141_406_132

35. 5-Methylcytosine aminohydrolase, EC 3.5.4.1
   5-Methylcytosine + H2O + H+ -> Ammonium + Thymine  (cytosol)
   Genes: k141_241_32 or k141_413_18

36. Nucleoside triphosphate pyrophosphorylase (ditp)
   DITP(4-) + H2O -> DIMP C10H12N4O7P + Diphosphate + H+  (cytosol)
   Genes: k141_695_17

37. Nucleoside triphosphate pyrophosphorylase (xtp)
   H2O + XTP -> Diphosphate + Xanthosine 5'-phosphate + H+  (cytosol)
   Genes: k141_695_17

38. Nucleoside triphosphate pyrophosphorylase (dgtp)
   DGTP + H2O -> DGMP + Diphosphate + H+  (cytosol)
   Genes: k141_695_17

39. Nucleoside triphosphate pyrophosphorylase (gtp)
   GTP + H2O -> GMP + Diphosphate + H+  (cytosol)
   Genes: k141_695_17

40. Nucleoside triphosphate pyrophosphorylase (utp)
   H2O + UTP -> Diphosphate + UMP + H+  (cytosol)
   Genes: k141_695_17

41. Nucleoside triphosphate pyrophosphorylase (itp)
   H2O + ITP -> IMP + Diphosphate + H+  (cytosol)
   Genes: k141_695_17

42. Purine-nucleoside phosphorylase (Guanosine)
   Guanosine + Phosphate -> Guanine + Alpha-D-Ribose 1-phosphate  (cytosol)
   Genes: k141_120_158

43. Pyrimidine-nucleoside phosphorylase (uracil)
   Phosphate + Uridine -> Alpha-D-Ribose 1-phosphate + Uracil  (cytosol)
   Genes: k141_120_160

44. Thymidine kinase (ATP:thymidine)
   ATP + Thymidine -> ADP + DTMP + H+  (cytosol)
   Genes: k141_508_13

45. UTP cytidine 5'-phosphotransferase
   Cytidine + UTP -> CMP + UDP + H+  (cytosol)
   Genes: k141_516_4

46. DCTP uridine 5'-phosphotransferase
   DCTP + Uridine -> DCDP + UMP + H+  (cytosol)
   Genes: k141_516_4

47. UTP uridine 5'-phosphotransferase
   Uridine + UTP -> UDP + UMP + H+  (cytosol)
   Genes: k141_516_4

48. Uridine kinase (ATP:Uridine)
   ATP + Uridine -> ADP + UMP + H+  (cytosol)
   Genes: k141_516_4

49. Uridine kinase (GTP:Uridine)
   GTP + Uridine -> GDP + UMP + H+  (cytosol)
   Genes: k141_516_4

50. Uridine kinase (ITP:Uridine)
   ITP + Uridine -> IDP + UMP + H+  (cytosol)
   Genes: k141_516_4

51. ITP cytidine 5'-phosphotransferase
   Cytidine + ITP -> CMP + IDP + H+  (cytosol)
   Genes: k141_393_23

Subsystem: Nucleotide Metabolism